Inositol phosphate metabolism - Bifidobacterium adolescentis BBMN23
KEGG pathway bado00562
Organism: Bifidobacterium adolescentis BBMN23 (Prokaryotes > Bacteria > Actinomycetota > Bifidobacterium)
Genes are placed on KEGG's reference pathway by orthology. The organism may not use every step.
Only part of this genome's gene assignments is listed here.
Class: Metabolism > Carbohydrate metabolism

Reactions
- 1D-myo-Inositol 3-phosphate => myo-Inositol. 1D-myo-Inositol 3-phosphate + H2O <=> myo-Inositol + Orthophosphate (R01187, EC 3.1.3.25). Catalysed by myo-inositol-1(or 4)-monophosphatase: BBMN23_0593.
- Inositol 1-phosphate => myo-Inositol. Inositol 1-phosphate + H2O <=> myo-Inositol + Orthophosphate (R01185, EC 3.1.3.25). Catalysed by myo-inositol-1(or 4)-monophosphatase: BBMN23_0593.
- Glycerone phosphate => D-Glyceraldehyde 3-phosphate. D-Glyceraldehyde 3-phosphate <=> Glycerone phosphate (R01015, EC 5.3.1.1). Catalysed by triosephosphate isomerase (TIM): BBMN23_0965.
- myo-Inositol 4-phosphate => myo-Inositol. myo-Inositol 4-phosphate + H2O <=> myo-Inositol + Orthophosphate (R01186, EC 3.1.3.25). Catalysed by myo-inositol-1(or 4)-monophosphatase: BBMN23_0593.
- D-Glucose 6-phosphate <=> 1D-myo-Inositol 3-phosphate (R07324, EC 5.5.1.4). Catalysed by myo-inositol-1-phosphate synthase: BBMN23_0180.
